Blood group biosynthesis in Homo sapiens
Subsystem of blankName (saracardoso/Metabolic_Models), a genome-scale metabolic model of Homo sapiens. It holds 49 reactions and 16 genes.

- LacCer pool + UDP-N-acetylglucosamine → H+ + lc3Cer + UDP in the Golgi apparatus. MAR08275 (EC 2.4.1.206), encoded by B3GNT5.
- lc3Cer + UDP-galactose → H+ + lc4Cer + UDP in the Golgi apparatus. MAR08276 (EC 2.4.1.-), encoded by B3GALT5.
- GDP-L-fucose + lc4Cer → GDP + H+ + type I H glycolipid in the Golgi apparatus. MAR08262 (EC 2.4.1.69), encoded by FUT1 or FUT2.
- type I H glycolipid + UDP-N-acetyl-D-galactosamine → H+ + type I A glycolipid + UDP in the Golgi apparatus. MAR08263, encoded by ABO. Closed in the default model.
- GDP-L-fucose + type I A glycolipid → fucacgalfucgalacglcgalgluside heparan sulfate + GDP + H+ in the Golgi apparatus. MAR08264 (EC 2.4.1.65), encoded by FUT5 or FUT6 or FUT3. Closed in the default model.
- type I H glycolipid + UDP-galactose → H+ + type I B glycolipid + UDP in the Golgi apparatus. MAR08267 (EC 2.4.1.40), encoded by ABO. Closed in the default model.
- GDP-L-fucose + type I B glycolipid → fucgalfucgalacglcgalgluside heparan sulfate + GDP + H+ in the Golgi apparatus. MAR08268 (EC 2.4.1.65), encoded by FUT5 or FUT6 or FUT3. Closed in the default model.
- GDP-L-fucose + type I H glycolipid → GDP + glycolipid + H+ in the Golgi apparatus. MAR08271 (EC 2.4.1.65), encoded by FUT5 or FUT6 or FUT3. Closed in the default model.
- GDP-L-fucose + type I H glycolipid → GDP + H+ + Leb Glycolipid in the Golgi apparatus. Fucosyltransferase 3 (Galactoside 3 (4)-L-Fucosyltransferase, Lewis Blood Group Included) 1 (EC 2.4.1.65), encoded by FUT3. PMID 12424536, 12493760, 1977660.
- CMP-N-acetylneuraminate + lc4Cer → acngalacglcgalgluside heparan sulfate + CMP + H+ in the Golgi apparatus. MAR08318 (EC 2.4.99.6), encoded by ST3GAL4 or ST3GAL3.
- acngalacglcgalgluside heparan sulfate + GDP-L-fucose → GDP + H+ + IV3Neu5Ac,III4Fuc-Lc4Cer in the Golgi apparatus. MAR08319, encoded by FUT3.
- lc3Cer + UDP-galactose → H+ + lactoneotetraosylceramide + UDP in the Golgi apparatus. MAR08277 (EC 2.4.1.-), encoded by B3GNT3. Closed in the default model.
- lactoneotetraosylceramide + UDP-N-acetylglucosamine → H+ + nLc5Cer + UDP in the Golgi apparatus. MAR08278 (EC 2.4.1.-), encoded by B3GNT2. Closed in the default model.
- nLc5Cer [Golgi apparatus] + UDP-galactose [Golgi apparatus] → H+ [Golgi apparatus] + nLc6Cer [cytosol] + UDP [Golgi apparatus]. MAR08279 (EC 2.4.1.-), encoded by B3GNT3. Closed in the default model.
- nLc5Cer + UDP-galactose → H+ + nLc6Cer + UDP in the Golgi apparatus. UDP-GlcNac:Betagal Beta-1, 3-N-Acetylglucosaminyltransferase 3, Golgi Apparatus, encoded by B3GNT3. PMID 10072769. Closed in the default model.
- GDP-L-fucose + nLc6Cer → GDP + H+ + VI2Fuc-nLc6 in the Golgi apparatus. MAR08291 (EC 2.4.1.69), encoded by FUT1 or FUT2. Closed in the default model.
- UDP-N-acetyl-D-galactosamine + VI2Fuc-nLc6 → acgalfucgalacglcgal14acglcgalgluside heparan sulfate + H+ + UDP in the Golgi apparatus. MAR08292 (EC 2.4.1.40), encoded by ABO. Closed in the default model.
- acgalfucgalacglcgal14acglcgalgluside heparan sulfate + UDP-galactose → galacgalfucgalacglcgal14acglcgalgluside heparan sulfate + H+ + UDP in the Golgi apparatus. MAR08293 (EC 2.4.1.-), encoded by B3GNT3. Closed in the default model.
- galacgalfucgalacglcgal14acglcgalgluside heparan sulfate + GDP-L-fucose → fucgalacgalfucgalacglcgal14acglcgalgluside heparan sulfate + GDP + H+ in the Golgi apparatus. MAR08294 (EC 2.4.1.69), encoded by FUT1 or FUT2. Closed in the default model.
- fucgalacgalfucgalacglcgal14acglcgalgluside heparan sulfate + UDP-N-acetyl-D-galactosamine → H+ + type IIIAb + UDP in the Golgi apparatus. MAR08295 (EC 2.4.1.40), encoded by ABO. Closed in the default model.
- UDP-galactose + VI2Fuc-nLc6 → galfucgalacglcgal14acglcgalgluside heparan sulfate + H+ + UDP in the Golgi apparatus. MAR08298 (EC 2.4.1.40), encoded by ABO. Closed in the default model.
- GDP-L-fucose + VI2Fuc-nLc6 → fucfucgalacglcgal14acglcgalgluside heparan sulfate + GDP + H+ in the Golgi apparatus. MAR08330 (EC 2.4.1.-), encoded by FUT9. Closed in the default model.
- fucfucgalacglcgal14acglcgalgluside heparan sulfate + GDP-L-fucose → fucfucfucgalacglcgal14acglcgalgluside heparan sulfate + GDP + H+ in the Golgi apparatus. MAR08331 (EC 2.4.1.-), encoded by FUT9. Closed in the default model.
- nLc6Cer + UDP-N-acetylglucosamine → H+ + nLc7Cer + UDP in the Golgi apparatus. MAR08305, encoded by B3GNT2. Closed in the default model.
- nLc7Cer + UDP-galactose → H+ + nLc8Cer + UDP in the Golgi apparatus. MAR08306 (EC 2.4.1.-), encoded by B3GNT3. Closed in the default model.
- GDP-L-fucose + nLc8Cer → fucgalacglc13galacglcgal14acglcgalgluside heparan sulfate + GDP + H+ in the Golgi apparatus. MAR08307 (EC 2.4.1.-), encoded by FUT9. Closed in the default model.
- fucgalacglc13galacglcgal14acglcgalgluside heparan sulfate + GDP-L-fucose → fucfucgalacglc13galacglcgal14acglcgalgluside heparan sulfate + GDP + H+ in the Golgi apparatus. MAR08308 (EC 2.4.1.-), encoded by FUT9. Closed in the default model.
- fucfucgalacglc13galacglcgal14acglcgalgluside heparan sulfate + GDP-L-fucose → fucfucfucgalacglc13galacglcgal14acglcgalgluside heparan sulfate + GDP + H+ in the Golgi apparatus. MAR08309 (EC 2.4.1.-), encoded by FUT9. Closed in the default model.
- nLc6Cer + UDP-N-acetylglucosamine → G00077 + H+ + UDP in the Golgi apparatus. MAR08316 (EC 2.4.1.150), encoded by GCNT2. Closed in the default model.
- G00077 [Golgi apparatus] + UDP-galactose [Golgi apparatus] → H+ [cytosol] + iso-nLc8Cer [cytosol] + UDP [Golgi apparatus]. MAR08317 (EC 2.4.1.-), encoded by B3GNT3. Closed in the default model.
- G00077 + UDP-galactose → H+ + UDP + I-Antigen in the Golgi apparatus. UDP-GlcNac:Betagal Beta-1, 3-N-Acetylglucosaminyltransferase 3, Golgi Apparatus, encoded by B3GNT3. PMID 10072769. Closed in the default model.
- 2 GDP-L-fucose + I-Antigen → fucfucgalacglcgalacglcgal14acglcgalgluside heparan sulfate + 2 GDP + 2 H+ in the Golgi apparatus. Galactoside 2-Alpha-L-Fucosyltransferase 1 (EC 2.4.1.69), encoded by FUT1. PMID 2118655. Closed in the default model.
- fucfucgalacglcgalacglcgal14acglcgalgluside heparan sulfate + 2 UDP-galactose → galgalfucfucgalacglcgalacglcgal14acglcgalgluside heparan sulfate + 2 H+ + 2 UDP in the Golgi apparatus. MAR08302 (EC 2.4.1.40), encoded by ABO. Closed in the default model.
- GDP-L-fucose + nLc6Cer → GDP + H+ + V3Fuc-nLc6Cer in the Golgi apparatus. MAR08332 (EC 2.4.1.-), encoded by FUT9. Closed in the default model.
- GDP-L-fucose + V3Fuc-nLc6Cer → fucfuc132galacglcgal14acglcgalgluside heparan sulfate + GDP + H+ in the Golgi apparatus. MAR08333 (EC 2.4.1.-), encoded by FUT9. Closed in the default model.
- GDP-L-fucose + nLc6Cer → GDP + H+ + III3Fuc-nLc6Cer in the Golgi apparatus. MAR08334 (EC 2.4.1.-), encoded by FUT9. Closed in the default model.
- CMP-N-acetylneuraminate + nLc6Cer → CMP + H+ + VI3NeuAc-nLc6Cer in the Golgi apparatus. MAR08337 (EC 2.4.99.10), encoded by ST3GAL6. Closed in the default model.
- GDP-L-fucose + lactoneotetraosylceramide → GDP + H+ + type II H glycolipid in the Golgi apparatus. MAR08280 (EC 2.4.1.69), encoded by FUT1 or FUT2. Closed in the default model.
- type II H glycolipid + UDP-galactose → galfuc12gal14acglcgalgluside heparan sulfate + H+ + UDP in the Golgi apparatus. MAR08281 (EC 2.4.1.40), encoded by ABO. Closed in the default model.
- type II H glycolipid + UDP-N-acetyl-D-galactosamine → acgalfuc12gal14acglcgalgluside heparan sulfate + H+ + UDP in the Golgi apparatus. MAR08284 (EC 2.4.1.40), encoded by ABO. Closed in the default model.
- acgalfuc12gal14acglcgalgluside heparan sulfate + UDP-galactose → galacgalfuc12gal14acglcgalgluside heparan sulfate + H+ + UDP in the Golgi apparatus. MAR08285 (EC 2.4.1.-), encoded by B3GNT3. Closed in the default model.
- galacgalfuc12gal14acglcgalgluside heparan sulfate + GDP-L-fucose → GDP + H+ + type III H glycolipid in the Golgi apparatus. MAR08286 (EC 2.4.1.69), encoded by FUT1 or FUT2. Closed in the default model.
- type III H glycolipid + UDP-N-acetyl-D-galactosamine → H+ + type III A glycolipid + UDP in the Golgi apparatus. MAR08288 (EC 2.4.1.40), encoded by ABO. Closed in the default model.
- GDP-L-fucose + type II H glycolipid → GDP + glycolipid + H+ in the Golgi apparatus. MAR08287 (EC 2.4.1.-), encoded by FUT9. Closed in the default model.
- GDP-L-fucose + type II H glycolipid → GDP + H+ + Ley Glycolipid in the Golgi apparatus. Alpha- (1, 3)-Fucosyltransferase (EC 2.4.1.152), encoded by FUT9. PMID 10386598. Closed in the default model.
- GDP-L-fucose + lactoneotetraosylceramide → GDP + H+ + lacto-N-fucopentaosyl-III-ceramide in the Golgi apparatus. MAR08322 (EC 2.4.1.-), encoded by FUT9. Closed in the default model.
- CMP-N-acetylneuraminate + lactoneotetraosylceramide → CMP + H+ + sialyl-3-paragloboside in the Golgi apparatus. MAR08325 (EC 2.4.99.10), encoded by ST3GAL6. Closed in the default model.
- GDP-L-fucose + sialyl-3-paragloboside → GDP + H+ + IV3NeuAc,III3Fuc-nLc4Cer in the Golgi apparatus. MAR08326 (EC 2.4.1.-), encoded by FUT9. Closed in the default model.
- CMP-N-acetylneuraminate + sialyl-3-paragloboside → 3,8-LD1 + CMP + H+ in the Golgi apparatus. MAR08327 (EC 2.4.99.-), encoded by ST8SIA5. Closed in the default model.

Genes: FUT1, FUT2, ABO, FUT5, FUT6, FUT3, B3GNT5, B3GALT5, B3GNT3, B3GNT2, FUT9, GCNT2, ST3GAL4, ST3GAL3, ST3GAL6, ST8SIA5